One subsystem of Lactobacillus gasseri 224-1 (Tjmoutinho/Lactobacillus), a genome-scale metabolic model of Lactobacillus gasseri: 9 reactions and 8 genes.
The model file names no subsystems; reactions are grouped by the subsystem or pathway that their identifiers have in BiGG, VMH, KEGG or MetaCyc, so a group may be only a fragment of its pathway.

- ATP + Mevalonic acid <-> ADP + H+ + 5-phosphomevalonate in the cytosol. ATP:(R)-mevalonate 5-phosphotransferase (EC 2.7.1.36), encoded by 679196_._3_._peg_._1520 or 679196_._3_._peg_._1634.
- ATP + H+ + 5-phosphomevalonate <-> ADP + 5-diphosphomevalonate in the cytosol. ATP:(R)-5-phosphomevalonate phosphotransferase (EC 2.7.4.2), encoded by 679196_._3_._peg_._1518.
- ATP + 5-diphosphomevalonate -> ADP + Phosphate + CO2 + Isopentenyldiphosphate in the cytosol. ATP:(R)-5-diphosphomevalonate carboxy-lyase (adding ATP; isopentenyl-diphosphate-forming) (EC 4.1.1.33), encoded by 679196_._3_._peg_._1519.
- Isopentenyldiphosphate <-> DMAPP in the cytosol. Isopentenyl-diphosphate delta3-delta2-isomerase (EC 5.3.3.2), encoded by 679196_._3_._peg_._1517.
- Isopentenyldiphosphate + DMAPP -> PPi + H+ + Geranyldiphosphate in the cytosol. Dimethylallyl-diphosphate:isopentenyl-diphosphate (EC 2.5.1.1), encoded by 679196_._3_._peg_._223.
- Isopentenyldiphosphate + Geranyldiphosphate -> PPi + H+ + Farnesyldiphosphate in the cytosol. Geranyl-diphosphate:isopentenyl-diphosphate geranyltrans-transferase (EC 2.5.1.10), encoded by 679196_._3_._peg_._223 or 679196_._3_._peg_._223.
- 8 Isopentenyldiphosphate + Farnesyldiphosphate <-> 8 PPi + 8 H+ + Bactoprenyl diphosphate in the cytosol. Undecaprenyl diphosphate synthase (EC 2.5.1.31), encoded by 679196_._3_._peg_._157.
- 3 Isopentenyldiphosphate + Farnesyldiphosphate -> 3 PPi + 3 H+ + all-trans-Hexaprenyl diphosphate in the cytosol. (2E,6E)-farnesyl-diphosphate:isopentenyl-diphosphate farnesyltranstransferase (adding 3 isopentenyl units) (EC 2.5.1.83), no gene assigned.
- 2 NAD + CoA + Mevalonic acid <-> 2 NADH + 2 H+ + HMG-CoA in the cytosol. (R)-Mevalonate:NAD+ oxidoreductase (CoA-acetylating) (EC 1.1.1.88), encoded by 679196_._3_._peg_._708.

Subsystem: Terpenoid backbone biosynthesis